AGORA2 Streptococcus agalactiae LMG 15085: Vitamin B2 metabolism
Organism: Streptococcus agalactiae LMG 15085
13 reactions and 15 genes.

reaction | equation | compartment | EC | gene rule | PMID
3,4-Dihydroxy-2-butanone-4-phosphate synthase | D-ribulose 5-phosphate(2-) -> 3,4-dihydroxy-2-butanone 4-phosphate + Formate + H+ | cytosol | 4.1.99.12 | 1154819.3.41_6.peg | -
riboflavin synthase | 4-(1-D-Ribitylamino)-5-aminouracil + 3,4-dihydroxy-2-butanone 4-phosphate -> 6,7-Dimethyl-8-(1-D-ribityl)lumazine + 2 H2O + phosphate | cytosol | 2.5.1.9 | 1154819.3.42_8.peg | -
riboflavin synthase | 2 6,7-Dimethyl-8-(1-D-ribityl)lumazine -> 4-(1-D-Ribitylamino)-5-aminouracil + Riboflavin | cytosol | 2.5.1.9 | 1154819.3.40_10.peg | -
Riboflavin Kinase | ATP + Riboflavin -> ADP + FMN + H+ | cytosol | 2.7.1.26 | 1154819.3.1782_19_17.peg | -
FMN Adenylyltransferase | ATP + FMN + H+ -> FAD + Diphosphate | cytosol | 2.7.7.2 | 1154819.3.1782_19_17.peg | -
FMN reductase | FMN + H+ + NADH -> Reduced FMN + NAD+ | cytosol | 1.5.1.29 | QOR44_RS05405 [WP_000766628.1] or WP_000673647.1 | -
diaminohydroxyphosphoribosylaminopryrimidine deaminase (25drapp) | 2,5-Diamino-6-(ribosylamino)-4-(3H)-pyrimidinone 5-phosphate + H2O + H+ -> 5-Amino-6-(5-phosphoribosylamino)uracil + Ammonium | cytosol | 3.5.4.26 | 1154819.3.39_2_5.peg | -
5-amino-6-(5-phosphoribosylamino)uracil reductase | 5-Amino-6-(5-phosphoribosylamino)uracil + H+ + NADPH -> 5-Amino-6-(5-phosphoribitylamino)uracil + NADP+ | cytosol | 1.1.1.193 | 1154819.3.39_2_5.peg | -
pyrimidine phosphatase | 5-Amino-6-(5-phosphoribitylamino)uracil + H2O -> 4-(1-D-Ribitylamino)-5-aminouracil + phosphate | cytosol | 3.1.3.- | - | -
GTP cyclohydrolase II | GTP + 3 H2O -> 2,5-Diamino-6-hydroxy-4-(5-phosphoribosylamino)-pyrimidine + Formate + 2 H+ + Diphosphate | cytosol | 3.5.4.25 | 1154819.3.41_6.peg | -
diaminohydroxyphosphoribosylaminopyrimidine deaminase | 2,5-Diamino-6-hydroxy-4-(5-phosphoribosylamino)-pyrimidine + H2O + H+ -> 5-Amino-6-(5-phosphoribosylamino)uracil + Ammonium | cytosol | 3.5.4.26 | SAG0084_RS119690 and SAG0084_RS119690 | -
GTP diphosphokinase | ATP + GTP -> AMP + Guanosine 3-diphosphate 5-triphosphate + H+ | cytosol | 2.7.6.5 | SAG0084_RS113750 or (SAG0084_RS110975 or SAG0084_RS115790 or WP_000449644.1 or WP_000061344.1 or QOR44_RS09180 [WP_000237872.1]) | -
5-Nucleotidase (dTMP) | H2O + NMN -> phosphate + N-Ribosylnicotinamide | cytosol | 3.1.3.35, 3.1.3.5, 3.1.3.89 | SAG0084_RS115810 | -

Genes: 1154819.3.39_2_5.peg, 1154819.3.41_6.peg, SAG0084_RS119690, 1154819.3.1782_19_17.peg, QOR44_RS05405, WP_000673647.1, SAG0084_RS113750, SAG0084_RS110975, SAG0084_RS115790, WP_000449644.1, WP_000061344.1, QOR44_RS09180, SAG0084_RS115810, 1154819.3.42_8.peg, 1154819.3.40_10.peg